bin_2_unicycler (gzampieri/coco_paper): Butanoate metabolism
Organism: an organism or community that the file does not name
3 reactions and 2 genes.
The model file names no subsystems; reactions are grouped by the subsystem or pathway that their identifiers have in BiGG, VMH, KEGG or MetaCyc, so a group may be only a fragment of its pathway.

- NAD+ + R Acetoin -> H+ + NADH + Diacetyl in the cytosol. Acetoin dehydrogenase (EC 1.1.1.303), encoded by bin_2_unicycler__1_306.
- NADP+ + R Acetoin -> H+ + NADPH + Diacetyl in the cytosol. Acetoin dehydrogenase, encoded by bin_2_unicycler__1_306.
- CO2 + H2O <-> H+ + Bicarbonate in the cytosol. HCO3 equilibration reaction (EC 4.2.1.1), encoded by bin_2_unicycler__16_53 (can also be spontaneous).

Genes: bin_2_unicycler__1_306, bin_2_unicycler__16_53